Fatty acid elongation in Firmicutes bacterium CAG:555 (metagenomic species pangenome msp_0734)
Subsystem of Gut microbiome atlas model msp_0734, a genome-scale metabolic model of Firmicutes bacterium CAG:555 (metagenomic species pangenome msp_0734). It holds 7 reactions.
The model file names no subsystems; reactions are grouped by the subsystem or pathway that their identifiers have in BiGG, VMH, KEGG or MetaCyc, so a group may be only a fragment of its pathway.

1. Acetyl-CoA:acetyl-CoA C-acetyltransferase (rxn00874), EC 2.3.1.9, 2.3.1.16
   CoA + 3-Oxohexanoyl-CoA -> Acetyl-CoA + Butyryl-CoA  (cytosol)

2. (S)-3-Hydroxydodecanoyl-CoA hydro-lyase (rxn02911), EC 4.2.1.17, 4.2.1.74
   (S)-3-Hydroxydodecanoyl-CoA <-> H2O + (2E)-Dodecenoyl-CoA  (cytosol)

3. (S)-3-Hydroxyhexadecanoyl-CoA hydro-lyase (rxn03240), EC 4.2.1.17, 4.2.1.74
   (S)-3-Hydroxyhexadecanoyl-CoA <-> H2O + (2E)-Hexadecenoyl-CoA  (cytosol)

4. (S)-3-Hydroxytetradecanoyl-CoA hydro-lyase (rxn03241), EC 4.2.1.17, 4.2.1.74
   (S)-3-Hydroxytetradecanoyl-CoA <-> H2O + (2E)-Tetradecenoyl-CoA  (cytosol)

5. (S)-Hydroxydecanoyl-CoA hydro-lyase (rxn03245), EC 4.2.1.17, 4.2.1.74
   (S)-Hydroxydecanoyl-CoA <-> H2O + (2E)-Decenoyl-CoA  (cytosol)

6. (S)-Hydroxyoctanoyl-CoA hydro-lyase (rxn03247), EC 4.2.1.17, 4.2.1.74
   (S)-Hydroxyoctanoyl-CoA <-> H2O + (2E)-Octenoyl-CoA  (cytosol)

7. (S)-Hydroxyhexanoyl-CoA hydro-lyase (rxn03250), EC 4.2.1.17, 4.2.1.74
   (S)-Hydroxyhexanoyl-CoA <-> H2O + (2E)-Hexenoyl-CoA  (cytosol)